Lactobacillus delbrueckii subsp. indicus strain JCM 15610 (Tjmoutinho/Lactobacillus): Naphthalene degradation
Organism: Lactobacillus delbrueckii subsp. indicus
7 reactions and 2 genes.
The model file names no subsystems; reactions are grouped by the subsystem or pathway that their identifiers have in BiGG, VMH, KEGG or MetaCyc, so a group may be only a fragment of its pathway.

1. rxn04723 (rxn04723_c), EC 1.2.1.-
   H2O + NAD + 3-Methylsalicylaldehyde <-> NADH + 2 H+ + 3-Methylsalicylate  (cytosol)
   Genes: 249265_._4_._peg_._956

2. (2-naphthyl)methanol:NAD+ oxidoreductase (rxn04736_c), EC 1.1.1.1
   NAD + (2-Naphthyl)methanol <-> NADH + H+ + 2-Naphthaldehyde  (cytosol)
   Genes: 249265_._4_._peg_._1582

3. rxn04737 (rxn04737_c), EC 1.2.1.-
   H2O + NAD + 2-Naphthaldehyde <-> NADH + 2 H+ + 2-Naphthoic acid  (cytosol)
   Genes: 249265_._4_._peg_._956

4. salicylaldehyde:NAD+ oxidoreductase (rxn02107_c), EC 1.2.1.-, 1.2.1.65
   H2O + NAD + Salicylaldehyde <-> NADH + 2 H+ + SALC  (cytosol)
   Genes: 249265_._4_._peg_._956

5. 1-hydroxymethylnaphthalene:NAD+ oxidoreductase (rxn04726_c), EC 1.1.1.1
   NAD + 1-Naphthalenemethanol <-> NADH + H+ + 1-Naphthaldehyde  (cytosol)
   Genes: 249265_._4_._peg_._1582

6. rxn04727 (rxn04727_c), EC 1.2.1.-
   H2O + NAD + 1-Naphthaldehyde <-> NADH + 2 H+ + 1-Naphthoic acid  (cytosol)
   Genes: 249265_._4_._peg_._956

7. rxn04744 (rxn04744_c), EC 1.2.1.-
   H2O + NAD + 4-Hydroxymethylsalicylaldehyde <-> NADH + 2 H+ + 4-Hydroxymethylsalicylate  (cytosol)
   Genes: 249265_._4_._peg_._956